Cardiolipin Biosynthesis CL(i-13:0/i-22:0/i-13:0/a-17:0) (SMP0060309, PW061259)

Organism: Homo sapiens
Category: Disease

Reactions:
1. NADH + Dihydroxyacetone phosphate + Hydrogen Ion => NAD + Glycerol 3-phosphate; catalysed by Glycerol-3-phosphate dehydrogenase [NAD(+)], cytoplasmic (GPD1)
2. Isotridecanoyl-CoA + Glycerol 3-phosphate => Coenzyme A + LPA(i-13:0/0:0); catalysed by Glycerol-3-phosphate acyltransferase 1, mitochondrial (GPAM)
3. LPA(i-13:0/0:0) + Isodocosanoyl-CoA => Coenzyme A + PA(i-13:0/i-22:0); catalysed by 1-acyl-sn-glycerol-3-phosphate acyltransferase epsilon (AGPAT5)
4. Cytidine triphosphate + PA(i-13:0/i-22:0) => CDP-DG(i-13:0/i-22:0) + Pyrophosphate; catalysed by Phosphatidate cytidylyltransferase 2 (CDS2); EC 2.7.7.41
5. CDP-DG(i-13:0/i-22:0) + Glycerol 3-phosphate => Cytidine monophosphate + PGP(i-13:0/i-22:0); catalysed by CDP-diacylglycerol--glycerol-3-phosphate 3-phosphatidyltransferase, mitochondrial (PGS1); EC 2.7.8.5
6. Water + PGP(i-13:0/i-22:0) => PG(i-13:0/i-22:0) + Phosphate; catalysed by Phosphatidylglycerophosphatase and protein-tyrosine phosphatase 1 (PTPMT1)
7. PG(i-13:0/i-22:0) + CDP-DG(i-13:0/a-17:0) => Cytidine monophosphate + CL(i-13:0/i-22:0/i-13:0/a-17:0); catalysed by Cardiolipin synthase (CRLS1)

Linked pathways:
Glycolysis via Dihydroxyacetone phosphate

Proteins:
Phosphatidate cytidylyltransferase 2 (CDS2, O95674); Cardiolipin synthase (CRLS1, Q9UJA2); CDP-diacylglycerol--glycerol-3-phosphate 3-phosphatidyltransferase, mitochondrial (PGS1, Q32NB8); Glycerol-3-phosphate acyltransferase 1, mitochondrial (GPAM, Q9HCL2); Glycerol-3-phosphate dehydrogenase [NAD(+)], cytoplasmic (GPD1, P21695); Phosphatidylglycerophosphatase and protein-tyrosine phosphatase 1 (PTPMT1, Q8WUK0); 1-acyl-sn-glycerol-3-phosphate acyltransferase epsilon (AGPAT5, Q9NUQ2)

Metabolites:
CDP-DG(i-13:0/a-17:0); CDP-DG(i-13:0/i-22:0); CL(i-13:0/i-22:0/i-13:0/a-17:0); Coenzyme A; Cytidine monophosphate; Cytidine triphosphate; Dihydroxyacetone phosphate; Glycerol 3-phosphate; Hydrogen Ion; Isodocosanoyl-CoA; Isotridecanoyl-CoA; LPA(i-13:0/0:0); NAD; NADH; PA(i-13:0/i-22:0); PG(i-13:0/i-22:0); PGP(i-13:0/i-22:0); Phosphate; Pyrophosphate; Water

Summary:
Cardiolipin (CL) is an important component of the inner mitochondrial membrane where it constitutes about 20% of the total lipid composition. It is essential for the optimal function of numerous enzymes that are involved in mitochondrial energy metabolism. (Wikipedia) Cardiolipin biosynthesis occurs mainly in the mitochondria, but there also exists an alternative synthesis route for CDP-diacylglycerol that takes place in the endoplasmic reticulum. This second route may supplement this pathway. All membrane-localized enzymes are coloured dark green in the image. First, dihydroxyacetone phosphate (or glycerone phosphate) from glycolysis is used by the cytosolic enzyme glycerol-3-phosphate dehydrogenase [NAD(+)] to synthesize sn-glycerol 3-phosphate. Second, the mitochondrial outer membrane enzyme glycerol-3-phosphate acyltransferase esterifies an acyl-group to the sn-1 position of sn-glycerol 3-phosphate to form 1-acyl-sn-glycerol 3-phosphate (lysophosphatidic acid or LPA). Third, the enzyme 1-acyl-sn-glycerol-3-phosphate acyltransferase converts LPA into phosphatidic acid (PA or 1,2-diacyl-sn-glycerol 3-phosphate) by esterifying an acyl-group to the sn-2 position of the glycerol backbone. PA is then transferred to the inner mitochondrial membrane to continue cardiolipin synthesis. Fourth, magnesium-dependent phosphatidate cytidylyltransferase catalyzes the conversion of PA into CDP-diacylglycerol. Fifth, CDP-diacylglycerol--glycerol-3-phosphate 3-phosphatidyltransferase synthesizes phosphatidylglycerophosphate (PGP). Sixth, phosphatidylglycerophosphatase and protein-tyrosine phosphatase dephosphorylates PGP to form phosphatidylglycerol (PG). Last, cardiolipin synthase catalyzes the synthesis of cardiolipin by transferring a phosphatidyl group from a second CDP-diacylglycerol to PG. It requires a divalent metal cation cofactor. Newly synthesized cardiolipins undergo remodeling, a process carried out by the enzyme tafazzin. A mutated tafazzin gene disrupts this post-synthetic remodeling and causes Barth syndrome (BTHS), an X-linked human disease (PMID: 16973164). BTHS patients seem to lack acyl specificity and consequently, many potential cardiolipin species can exist (PMID: 16226238).

References:
PMID 16678169, PMID 21173190, PMID 22409430, PMID 18238778, PMID 16460752, PMID 24549054, PMID 7772607, PMID 14702039, PMID 17974005